Glutamate metabolism in Escherichia coli str. K-12 substr. MG1655
Subsystem of EX_glc__D_e10.0-EX_glu__L_e8.33Context_Model (extrevaro/e-merlin), a genome-scale metabolic model of Escherichia coli str. K-12 substr. MG1655. It holds 5 reactions and 9 genes.
The model file names no subsystems; reactions are grouped by the subsystem or pathway that their identifiers have in BiGG, VMH, KEGG or MetaCyc, so a group may be only a fragment of its pathway.

- L-Glutamine + H2O => L-Glutamate + Ammonium in the periplasm. Glutaminase (EC 1.4.1.13, 1.4.7.1, 3.5.1.2), encoded by ansB [b2957].
- ATP C10H12N5O13P3 + L-Glutamate + Ammonium => ADP C10H12N5O10P2 + L-Glutamine + H+ + Phosphate in the cytosol. Glutamine synthetase (EC 6.3.1.2), encoded by puuA [b1297] or glnA [b3870].
- L-Glutamine + H2O => L-Glutamate + Ammonium in the cytosol. Glutaminase (EC 1.4.1.13, 1.4.7.1, 3.5.1.2), encoded by glsA [b0485] or glsB [b1524] or pabB [b1812].
- L-Glutamate + H+ => 4-Aminobutanoate + CO2 in the cytosol. Glutamate Decarboxylase (EC 4.1.1.15), encoded by gadB [b1493] or gadA [b3517].
- L-Glutamate + H2O + NADP+ <=> 2-Oxoglutarate + H+ + NADPH + Ammonium in the cytosol. Glutamate dehydrogenase (NADP) (EC 1.4.1.13, 1.4.1.3, 1.4.1.4), encoded by gdhA [b1761].

Genes: puuA, glnA, gadB, gadA, gdhA, glsA, glsB, pabB, ansB